Ubiquinone and other terpenoid-quinone biosynthesis in [Clostridium] sp. CAG:299 (metagenomic species pangenome msp_0186)
Subsystem of Gut microbiome atlas model msp_0186, a genome-scale metabolic model of [Clostridium] sp. CAG:299 (metagenomic species pangenome msp_0186). It holds 9 reactions.
The model file names no subsystems; reactions are grouped by the subsystem or pathway that their identifiers have in BiGG, VMH, KEGG or MetaCyc, so a group may be only a fragment of its pathway.

1. L-Tyrosine:2-oxoglutarate aminotransferase (rxn00527), EC 2.6.1.1, 2.6.1.1, 2.6.1.9, 2.6.1.5, 2.6.1.57, 2.6.1.9
   2-Oxoglutarate + L-Tyrosine ⇌ L-Glutamate + p-hydroxyphenylpyruvate  (cytosol)

2. 2-octaprenyl-6-hydroxyphenol methylase (rxn03395), EC 2.1.1.64
   S-Adenosyl-L-methionine + 2-Octaprenyl-6-hydroxyphenol → S-Adenosyl-homocysteine + H+ + 2-Octaprenyl-6-methoxyphenol  (cytosol)

3. 3-demethylubiquinone-9 3-o-methyltransferase (rxn11946), EC 2.1.1.64
   S-Adenosyl-L-methionine + 2-Octaprenyl-3-methyl-5-hydroxy-6-methoxy-1,4-benzoquinone ⇌ S-Adenosyl-homocysteine + Ubiquinone-8  (cytosol)

4. S-adenosyl-L-methionine:3-polyprenylcatechol 1-O-methyltransferase (rxn14029), EC 2.1.1.-
   S-Adenosyl-L-methionine + 3-Polyprenylcatechol ⇌ S-Adenosyl-homocysteine + 2-Polyprenyl-6-methoxyphenol  (cytosol)

5. rxn03397, EC 2.1.1.-
   S-Adenosyl-L-methionine + 2-Octaprenyl-6-methoxy-1,4-benzoquinone → S-Adenosyl-homocysteine + H+ + 2-Octaprenyl-3-methyl-6-methoxy-1,4-benzoquinone  (cytosol)

6. rxn04674, EC 2.1.1.-
   S-Adenosyl-L-methionine + Demethylphylloquinone → S-Adenosyl-homocysteine + H+ + Vitamin K1  (cytosol)

7. s-adenosylmethione:2-demethylmenaquinol methyltransferase (rxn06831), EC 2.1.1.-
   S-Adenosyl-L-methionine + H+ + 2dmmq7 → S-Adenosyl-homocysteine + mql7  (cytosol)

8. 2-succinyl-5-enolpyruvyl-6-hydroxy-3-cyclohexene-1-carboxylate (rxn11702), EC 2.2.1.9
   2-Oxoglutarate + H+ + Isochorismate → CO2 + 2-Succinyl-5-enolpyruvyl-6-hydroxy-3-cyclohexene-1-carboxylate  (cytosol)

9. 2-succinyl-6-hydroxy-2,4-cyclohexadiene-1-carboxylate synthase (rxn11703), EC 4.2.99.20
   2-Succinyl-5-enolpyruvyl-6-hydroxy-3-cyclohexene-1-carboxylate → Pyruvate + SHCHC  (cytosol)